One subsystem of SRR9274798.asm1 (Gibbons-Lab/2021_microbiome_course_data), a genome-scale metabolic model of an organism or community that the file does not name: 101 reactions and 71 genes.
The model file names no subsystems; reactions are grouped by the subsystem or pathway that their identifiers have in BiGG, VMH, KEGG or MetaCyc, so a group may be only a fragment of its pathway.

- Chorismate + L-Glutamine -> 4-amino-4-deoxychorismate + L-Glutamate in the cytosol. 4-amino-4-deoxychorismate synthase (EC 2.6.1.85), encoded by k141_24_48 or k141_47_68 or (k141_24_48 and k141_47_68).
- 4-amino-4-deoxychorismate -> 4-Aminobenzoate + H+ + Pyruvate in the cytosol. 4-aminobenzoate synthase (EC 4.1.3.38), encoded by k141_47_68.
- 4-Aminobenzoate + 6-hydroxymethyl-dihydropterin pyrophosphate -> Dihydropteroate + Diphosphate in the cytosol. Dihydropteroate synthase (EC 2.5.1.15), encoded by k141_21_55.
- ATP + Dihydropteroate + L-Glutamate -> ADP + 7,8-Dihydrofolate + H+ + Phosphate in the cytosol. Dihydrofolate synthase (EC 6.3.2.12, 6.3.2.17), encoded by k141_33_96.
- 7,8-Dihydrofolate + H+ + Nicotinamide adenine dinucleotide phosphate - reduced <-> Nicotinamide adenine dinucleotide phosphate + 5,6,7,8-Tetrahydrofolate in the cytosol. Dihydrofolate reductase (EC 1.5.1.3), encoded by k141_21_35 or k141_21_36 or k141_21_55.
- Glyceraldehyde 3-phosphate + H+ + Pyruvate -> CO2 + 1-deoxy-D-xylulose 5-phosphate in the cytosol. 1-deoxy-D-xylulose 5-phosphate synthase (EC 2.2.1.7), encoded by k141_74_120.
- 1-deoxy-D-xylulose 5-phosphate + H+ + Nicotinamide adenine dinucleotide phosphate - reduced -> 2-C-methyl-D-erythritol 4-phosphate + Nicotinamide adenine dinucleotide phosphate in the cytosol. 1-deoxy-D-xylulose reductoisomerase (EC 1.1.1.267), encoded by k141_26_31.
- 2-C-methyl-D-erythritol 4-phosphate + CTP + H+ -> 4-(cytidine 5'-diphospho)-2-C-methyl-D-erythritol + Diphosphate in the cytosol. 2-C-methyl-D-erythritol 4-phosphate cytidylyltransferase (EC 2.7.7.60), encoded by k141_46_41.
- 4-(cytidine 5'-diphospho)-2-C-methyl-D-erythritol + ATP -> 2-phospho-4-(cytidine 5'-diphospho)-2-C-methyl-D-erythritol + ADP + H+ in the cytosol. 4-(cytidine 5'-diphospho)-2-C-methyl-D-erythritol kinase (EC 2.7.1.148), encoded by k141_47_3.
- 2-phospho-4-(cytidine 5'-diphospho)-2-C-methyl-D-erythritol -> 2-C-methyl-D-erythritol 2,4-cyclodiphosphate + CMP in the cytosol. 2-C-methyl-D-erythritol 2,4-cyclodiphosphate synthase (EC 4.6.1.12), encoded by k141_36_15.
- 2-C-methyl-D-erythritol 2,4-cyclodiphosphate + Nicotinamide adenine dinucleotide - reduced -> 1-hydroxy-2-methyl-2-(E)-butenyl 4-diphosphate + H2O + Nicotinamide adenine dinucleotide in the cytosol. 2C-methyl-D-erythritol 2,4 cyclodiphosphate dehydratase, encoded by k141_26_30.
- 1-hydroxy-2-methyl-2-(E)-butenyl 4-diphosphate + H+ + Nicotinamide adenine dinucleotide - reduced -> Dimethylallyl diphosphate + H2O + Nicotinamide adenine dinucleotide in the cytosol. 1-hydroxy-2-methyl-2-(E)-butenyl 4-diphosphate reductase (dmpp) (EC 1.17.1.2), encoded by k141_33_88 or k141_36_20.
- Dimethylallyl diphosphate + Isopentenyl diphosphate -> Geranyl diphosphate + Diphosphate in the cytosol. Dimethylallyltranstransferase (EC 2.5.1.1), encoded by k141_58_27.
- Geranyl diphosphate + Isopentenyl diphosphate -> Farnesyl diphosphate + Diphosphate in the cytosol. Geranyltranstransferase (EC 2.5.1.10), encoded by k141_26_27 or k141_58_27.
- Farnesyl diphosphate + 5 Isopentenyl diphosphate -> All-trans-Octaprenyl diphosphate + 5 Diphosphate in the cytosol. Octaprenyl pyrophosphate synthase (EC 2.5.1.90), encoded by k141_58_27.
- 1,4-Dihydroxy-2-naphthoate + All-trans-Octaprenyl diphosphate -> 2-Demethylmenaquinone 8 + CO2 + H+ + Diphosphate in the cytosol. 1,4-dihydroxy-2-naphthoate octaprenyltransferase, encoded by k141_21_24.
- 1,4-Dihydroxy-2-naphthoate + H+ + All-trans-Octaprenyl diphosphate -> 2-Demethylmenaquinol 8 + CO2 + Diphosphate in the cytosol. 1,4-dihydroxy-2-naphthoate octaprenyltransferase (EC 2.5.1.74), encoded by k141_21_24.
- 4-Hydroxybenzoate + All-trans-Octaprenyl diphosphate -> 3-Octaprenyl-4-hydroxybenzoate + Diphosphate in the cytosol. Hydroxybenzoate octaprenyltransferase (EC 2.5.1.39), no gene assigned.
- 3-Octaprenyl-4-hydroxybenzoate + H+ -> 2-Octaprenylphenol + CO2 in the cytosol. Octaprenyl-hydroxybenzoate decarboxylase (EC 4.1.1.98), no gene assigned.
- 2-Octaprenylphenol + 0.5 O2 -> 2-Octaprenyl-6-hydroxyphenol in the cytosol. 2-Octaprenylphenol hydroxylase, encoded by k141_46_135.
- Farnesyl diphosphate + 8 Isopentenyl diphosphate + H+ -> 8 Diphosphate + Undecaprenyl diphosphate in the cytosol. Undecaprenyl diphosphate synthase (EC 2.5.1.31), encoded by k141_26_27.
- 1-hydroxy-2-methyl-2-(E)-butenyl 4-diphosphate + H+ + Nicotinamide adenine dinucleotide - reduced -> H2O + Isopentenyl diphosphate + Nicotinamide adenine dinucleotide in the cytosol. 1-hydroxy-2-methyl-2-(E)-butenyl 4-diphosphate reductase (ipdp) (EC 1.17.1.2), encoded by k141_33_88 or k141_36_20.
- ATP + L-Cysteine + 1-deoxy-D-xylulose 5-phosphate + L-Tyrosine -> 4-Hydroxy-benzyl alcohol + 4-Methyl-5-(2-phosphoethyl)-thiazole + L-Alanine + AMP + CO2 + H2O + H+ + Diphosphate in the cytosol. Thiazole phosphate synthesis, encoded by k141_33_71 or k141_74_46 or k141_74_47 or (k141_33_71 and k141_74_46) or (k141_33_71 and k141_74_47) or (k141_74_46 and k141_74_47) or (k141_33_71 and k141_74_46 and k141_74_47).
- 2-Methyl-4-amino-5-hydroxymethylpyrimidine diphosphate + 4-Methyl-5-(2-phosphoethyl)-thiazole + H+ -> Diphosphate + Thiamin monophosphate in the cytosol. Thiamine-phosphate diphosphorylase (EC 2.5.1.3), encoded by k141_26_14 or k141_26_16.
- ATP + Thiamin monophosphate -> ADP + Thiamine diphosphate in the cytosol. Thiamine-phosphate kinase (EC 2.7.4.16), no gene assigned.
- H2O + Thiamine diphosphate -> H+ + Phosphate + Thiamin monophosphate in the cytosol. Thiamin pyrophosphatase (EC 3.6.1.-, 3.6.1.15), encoded by k141_8_36.
- L-Alanine + Pyridoxal 5'-phosphate -> Pyridoxamine 5'-phosphate + Pyruvate in the cytosol. Alanine transaminase, encoded by k141_74_25.
- H2O + Pyridoxamine 5'-phosphate -> Phosphate + Pyridoxamine in the cytosol. Hypothetical enyme (EC 3.1.3.74), no gene assigned.
- ATP + Pyridoxamine -> ADP + H+ + Pyridoxamine 5'-phosphate in the cytosol. Pyridoxamine kinase (EC 2.7.1.35), encoded by k141_48_94.
- ATP + L-Glutamate + TRNA (Glu) -> AMP + L-Glutamyl-tRNA(Glu) + Diphosphate in the cytosol. Glutamyl-tRNA synthetase (EC 6.1.1.17, 6.1.1.24), encoded by k141_62_65.
- L-Glutamyl-tRNA(Glu) + H+ + Nicotinamide adenine dinucleotide phosphate - reduced -> L-Glutamate 1-semialdehyde + Nicotinamide adenine dinucleotide phosphate + TRNA (Glu) in the cytosol. Glutamyl-tRNA reductase (EC 1.2.1.70), no gene assigned.
- L-Glutamate 1-semialdehyde <-> 5-Amino-4-oxopentanoate in the cytosol. Glutamate-1-semialdehyde aminotransferase (EC 5.4.3.8), encoded by k141_47_42.
- 2 5-Amino-4-oxopentanoate -> 2 H2O + H+ + Porphobilinogen in the cytosol. Porphobilinogen synthase (EC 4.2.1.24), no gene assigned.
- Glyceraldehyde 3-phosphate + L-Glutamine + D-Ribulose 5-phosphate <-> L-Glutamate + 3 H2O + H+ + Phosphate + Pyridoxal 5'-phosphate in the cytosol. Pyridoxal 5-phosphate synthase (EC 4.3.3.6), encoded by k141_74_133 or (k141_74_132 and k141_74_133).
- D-Alanine + Pyridoxal 5'-phosphate -> Pyridoxamine 5'-phosphate + Pyruvate in the cytosol. D-alanine transaminase, encoded by k141_74_25.
- 5-amino-1-(5-phospho-D-ribosyl)imidazole + H2O + Nicotinamide adenine dinucleotide -> 4-Amino-2-methyl-5-phosphomethylpyrimidine + 2 Formate + 3 H+ + Nicotinamide adenine dinucleotide - reduced in the cytosol. 4-amino-2-methyl-5-phosphomethylpyrimidine synthetase, encoded by k141_26_14.
- 4-Amino-2-methyl-5-phosphomethylpyrimidine + ATP -> 2-Methyl-4-amino-5-hydroxymethylpyrimidine diphosphate + ADP in the cytosol. Phosphomethylpyrimidine kinase (EC 2.7.4.7), encoded by k141_26_16 or k141_48_94.
- 5-Amino-6-(5'-phosphoribosylamino)uracil + H+ + Nicotinamide adenine dinucleotide phosphate - reduced -> 5-Amino-6-(5'-phosphoribitylamino)uracil + Nicotinamide adenine dinucleotide phosphate in the cytosol. 5-amino-6-(5-phosphoribosylamino)uracil reductase (EC 1.1.1.193), encoded by k141_4_7.
- 5-Amino-6-(5'-phosphoribitylamino)uracil + H2O -> 4-(1-D-Ribitylamino)-5-aminouracil + Phosphate in the cytosol. Pyrimidine phosphatase (EC 3.1.3.-, 3.1.3.104), no gene assigned.
- 4-(1-D-Ribitylamino)-5-aminouracil + 3,4-dihydroxy-2-butanone 4-phosphate -> 6,7-Dimethyl-8-(1-D-ribityl)lumazine + 2 H2O + Phosphate in the cytosol. Riboflavin synthase (EC 2.5.1.78, 2.5.1.9), no gene assigned.
- 2 6,7-Dimethyl-8-(1-D-ribityl)lumazine -> 4-(1-D-Ribitylamino)-5-aminouracil + Riboflavin C17H20N4O6 in the cytosol. Riboflavin synthase (EC 2.5.1.9), no gene assigned.
- ATP + Riboflavin C17H20N4O6 -> ADP + FMN C17H19N4O9P + H+ in the cytosol. Riboflavin kinase (EC 2.7.1.26), encoded by k141_74_173.
- ATP + FMN C17H19N4O9P + H+ -> Flavin adenine dinucleotide oxidized + Diphosphate in the cytosol. FMN adenylyltransferase (EC 2.7.7.2), encoded by k141_74_173.
- FMN C17H19N4O9P + H+ + Nicotinamide adenine dinucleotide - reduced -> Reduced FMN + Nicotinamide adenine dinucleotide in the cytosol. FMN reductase (EC 1.5.1.-, 1.5.1.36, 1.5.1.39, 1.5.1.41, 1.5.1.42), no gene assigned.
- L-Aspartate + Ubiquinone-8 -> H+ + Iminoaspartate + Ubiquinol-8 in the cytosol. L-aspartate oxidase, encoded by k141_33_73.
- Dihydroxyacetone phosphate + Iminoaspartate -> 2 H2O + Phosphate + Quinolinate in the cytosol. Quinolinate synthase (EC 2.5.1.72), encoded by k141_33_74.
- 2 H+ + 5-Phospho-alpha-D-ribose 1-diphosphate + Quinolinate -> CO2 + Nicotinate D-ribonucleotide + Diphosphate in the cytosol. Nicotinate-nucleotide diphosphorylase (carboxylating) (EC 2.4.2.19), encoded by k141_33_72.
- L-Aspartate + Menaquinone 8 -> H+ + Iminoaspartate + Menaquinol 8 in the cytosol. L-aspartate oxidase, encoded by k141_33_73.
- L-Aspartate + Fumarate -> H+ + Iminoaspartate + Succinate in the cytosol. L-aspartate oxidase (EC 1.5.99), encoded by k141_33_73.
- L-Aspartate + O2 -> Hydrogen peroxide + H+ + Iminoaspartate in the cytosol. L-aspartate oxidase (EC 1.4.3.16), encoded by k141_33_73.
- D-Ribulose 5-phosphate -> 3,4-dihydroxy-2-butanone 4-phosphate + Formate in the cytosol. 3,4-Dihydroxy-2-butanone-4-phosphate synthase (EC 4.1.99.12), no gene assigned.
- ATP + 1-deoxy-D-xylulose -> ADP + 1-deoxy-D-xylulose 5-phosphate + H+ in the cytosol. 1-Deoxy-D-xylulose kinase (EC 2.7.1), encoded by k141_18_2 or k141_21_87.
- D-Erythrose 4-phosphate + H2O + Nicotinamide adenine dinucleotide <-> 4-Phospho-D-erythronate + 2 H+ + Nicotinamide adenine dinucleotide - reduced in the cytosol. Erythrose 4-phosphate dehydrogenase (EC 1.2.1.72), encoded by k141_33_86.
- 4-Phospho-D-erythronate + Nicotinamide adenine dinucleotide <-> H+ + Nicotinamide adenine dinucleotide - reduced + 2-Oxo-3-hydroxy-4-phosphobutanoate in the cytosol. Erythronate 4-phosphate (4per) dehydrogenase (EC 1.1.1.290), encoded by k141_18_22.
- Reduced ferredoxin + H+ + Nicotinamide adenine dinucleotide phosphate -> Oxidized ferredoxin + Nicotinamide adenine dinucleotide phosphate - reduced in the cytosol. R01195, encoded by k141_53_9.
- ATP + GDP -> AMP + H+ + Guanosine 3',5'-bis(diphosphate) in the cytosol. GDP diphosphokinase (EC 2.7.6.5), encoded by k141_33_43 or k141_58_14.
- H2O + Guanosine 3',5'-bis(diphosphate) -> GDP + Diphosphate in the cytosol. Guanosine-3',5'-bis(diphosphate) 3'-diphosphatase (EC 3.1.7.2), encoded by k141_33_43 or k141_58_14.
- Oxidized glutathione + H+ + Nicotinamide adenine dinucleotide phosphate - reduced <-> 2 Reduced glutathione + Nicotinamide adenine dinucleotide phosphate in the cytosol. Glutathione oxidoreductase (EC 1.8.1.7), encoded by k141_74_166.
- Reduced glutathione + H2O -> Cys Gly + L-Glutamate in the periplasm. Glutathione hydralase (periplasmic) (EC 3.4.19.13), no gene assigned.
- GTP + H2O -> 2-Amino-4-hydroxy-6-(erythro-1,2,3-trihydroxypropyl)dihydropteridine triphosphate + Formate + H+ in the cytosol. GTP cyclohydrolase I (EC 3.5.4.16), encoded by k141_21_54.
- 2-Amino-4-hydroxy-6-(erythro-1,2,3-trihydroxypropyl)dihydropteridine triphosphate + H2O -> Dihydroneopterin monophosphate + H+ + Diphosphate in the cytosol. Dihydroneopterin triphosphate pyrophosphatase (EC 3.6.1.67), encoded by k141_12_1 or k141_46_117 or k141_47_85 or k141_74_142.
- Dihydroneopterin monophosphate + H2O -> Dihydroneopterin + Phosphate in the cytosol. Dihydroneopterin monophosphate dephosphorylase (EC 3.6.1.-), encoded by k141_12_1 or k141_46_117 or k141_74_142.
- Dihydroneopterin <-> 6-hydroxymethyl dihydropterin + Glycolaldehyde in the cytosol. Dihydroneopterin aldolase reversible (EC 4.1.2.25), encoded by k141_21_56.
- 6-hydroxymethyl dihydropterin + ATP -> 6-hydroxymethyl-dihydropterin pyrophosphate + AMP + H+ in the cytosol. 6-hydroxymethyl-dihydropterin pyrophosphokinase (EC 2.7.6.3), encoded by k141_21_55 or k141_21_56.
- ATP + GTP -> AMP + Guanosine 3'-diphosphate 5'-triphosphate + H+ in the cytosol. GTP diphosphokinase (EC 2.7.6.5), encoded by k141_33_43 or k141_58_14.
- Guanosine 3'-diphosphate 5'-triphosphate + H2O -> GTP + Diphosphate in the cytosol. Guanosine 3'-diphosphate 5'-triphosphate 3'-diphosphatase (EC 3.1.7.2), encoded by k141_58_14.
- Guanosine 3'-diphosphate 5'-triphosphate + H2O -> H+ + Phosphate + Guanosine 3',5'-bis(diphosphate) in the cytosol. Guanosine-5'-triphosphate,3'-diphosphate diphosphatase (EC 3.6.1.11, 3.6.1.40), encoded by k141_21_120 or k141_74_10.
- 4-Methyl-5-(2-hydroxyethyl)-thiazole + ATP -> 4-Methyl-5-(2-phosphoethyl)-thiazole + ADP + H+ in the cytosol. Hydroxyethylthiazole kinase (EC 2.7.1.50), encoded by k141_26_13.
- 4-Amino-5-hydroxymethyl-2-methylpyrimidine + ATP -> 4-Amino-2-methyl-5-phosphomethylpyrimidine + ADP + H+ in the cytosol. Hydroxymethylpyrimidine kinase (ATP) (EC 2.7.1.49), encoded by k141_26_16.
- Chorismate <-> Isochorismate in the cytosol. Isochorismate synthase (EC 5.4.4.2), no gene assigned.
- Lipoyl-AMP -> AMP + Lipoate (protein bound) in the cytosol. Lipoyl-adenylate protein ligase, encoded by k141_23_12.
- ATP + L-Threonine -> ADP + H+ + L-Threonine O-3-phosphate in the cytosol. L threonine kinase (EC 2.7.1.177), encoded by k141_32_57 or k141_47_69.
- H2O + Nicotinamide adenine dinucleotide -> AMP + 2 H+ + NMN in the cytosol. NAD diphosphatase (EC 3.6.1.22, 3.6.1.9), encoded by k141_23_7 or k141_9_8.
- ATP + H+ + NMN -> Nicotinamide adenine dinucleotide + Diphosphate in the cytosol. Nicotinamide-nucleotide adenylyltransferase (EC 2.7.7.1, 2.7.7.18), encoded by k141_74_22.
- ATP + Nicotinamide adenine dinucleotide -> ADP + H+ + Nicotinamide adenine dinucleotide phosphate in the cytosol. NAD kinase (EC 2.7.1.23), encoded by k141_74_34.
- ATP + Deamino-NAD+ + Ammonium -> AMP + H+ + Nicotinamide adenine dinucleotide + Diphosphate in the cytosol. NAD synthase (nh3) (EC 6.3.1.5, 6.3.5.1), encoded by k141_48_114.
- ATP + H2O + Nicotinate + 5-Phospho-alpha-D-ribose 1-diphosphate -> ADP + Nicotinate D-ribonucleotide + Phosphate + Diphosphate in the cytosol. Nicotinic acid mononucleotide pyrophosphorylase (EC 6.3.4.21), encoded by k141_46_1.
- Dihydroxyacetone phosphate + L-Glutamine + D-Ribulose 5-phosphate -> L-Glutamate + 3 H2O + H+ + Phosphate + Pyridoxal 5'-phosphate in the cytosol. PDBL_3, encoded by k141_74_132 and k141_74_133.
- Dihydroxyacetone phosphate + L-Glutamine + Alpha-D-Ribose 5-phosphate -> L-Glutamate + 3 H2O + H+ + Phosphate + Pyridoxal 5'-phosphate in the cytosol. PDBL_4, encoded by k141_74_132 and k141_74_133.
- N-((R)-4-Phosphopantothenoyl)-L-cysteine + H+ -> CO2 + Pantetheine 4'-phosphate in the cytosol. Phosphopantothenoylcysteine decarboxylase (EC 4.1.1.36), no gene assigned.
- ATP + H+ + Pantetheine 4'-phosphate -> Dephospho-CoA + Diphosphate in the cytosol. Pantetheine-phosphate adenylyltransferase (EC 2.7.7.3), encoded by k141_36_21 or k141_46_6.
- ATP + Dephospho-CoA -> ADP + Coenzyme A + H+ in the cytosol. Dephospho-CoA kinase (EC 2.7.1.24), encoded by k141_36_21.
- 2-Succinyl-6-hydroxy-2,4-cyclohexadiene-1-carboxylate -> H2O + O-Succinylbenzoate in the cytosol. O-succinylbenzoate-CoA synthase (EC 4.2.1.113), no gene assigned.
- ATP + Coenzyme A + O-Succinylbenzoate -> AMP + Diphosphate + O-Succinylbenzoyl-CoA in the cytosol. O-succinylbenzoate-CoA ligase (EC 6.2.1.26), encoded by k141_48_11.
- O-Succinylbenzoyl-CoA -> Coenzyme A + 1,4-Dihydroxy-2-naphthoate in the cytosol. Naphthoate synthase (EC 4.1.3.36), no gene assigned.
- S-Adenosyl-L-methionine + Nicotinamide adenine dinucleotide phosphate - reduced + L-Tyrosine -> P-Cresol + 5'-Deoxyadenosine + Dehydroglycine + H+ + L-Methionine + Nicotinamide adenine dinucleotide phosphate in the cytosol. Tyrosine lyase (EC 4.1.99.19), encoded by k141_74_47.
- 5'-Deoxyadenosine + H2O -> 5'-deoxyribose + Adenine in the cytosol. 5'-deoxyadenosine nuclosidase, encoded by k141_46_35.
- Hydroxymethylbilane -> H2O + Uroporphyrinogen III in the cytosol. Uroporphyrinogen-III synthase (EC 4.2.1.75), no gene assigned.
- 4 H+ + Uroporphyrinogen III -> 4 CO2 + Coproporphyrinogen III in the cytosol. Uroporphyrinogen decarboxylase (uroporphyrinogen III) (EC 4.1.1.37), no gene assigned.
- Coproporphyrinogen III + 2 H+ + O2 -> 2 CO2 + 2 H2O + Protoporphyrinogen IX in the cytosol. Coproporphyrinogen oxidase (O2 required) (EC 1.3.3.3), encoded by k141_43_48.
- 1.5 O2 + Protoporphyrinogen IX -> 3 H2O + Protoporphyrin in the cytosol. Protoporphyrinogen oxidase (aerobic) (EC 1.3.3.4), no gene assigned.
- Fe2+ + Protoporphyrin -> 2 H+ + Protoheme in the cytosol. Ferrochelatase (EC 4.99.1.1), no gene assigned.
- 2 S-Adenosyl-L-methionine + Coproporphyrinogen III -> 2 CO2 + 2 5'-Deoxyadenosine + 2 L-Methionine + Protoporphyrinogen IX in the cytosol. Oxygen Independent coproporphyrinogen-III oxidase (EC 1.3.98.3, 1.3.99.22), encoded by k141_43_48.
- 3-Methyl-2-oxobutanoate + H2O + 5,10-Methylenetetrahydrofolate -> 2-Dehydropantoate + 5,6,7,8-Tetrahydrofolate in the cytosol. 3-methyl-2-oxobutanoate hydroxymethyltransferase (EC 2.1.2.11), no gene assigned.
- 2-Dehydropantoate + H+ + Nicotinamide adenine dinucleotide phosphate - reduced -> Nicotinamide adenine dinucleotide phosphate + (R)-Pantoate in the cytosol. 2-dehydropantoate 2-reductase (EC 1.1.1.169), encoded by k141_62_10 or k141_62_9.
- Beta-Alanine + ATP + (R)-Pantoate -> AMP + H+ + (R)-Pantothenate + Diphosphate in the cytosol. Pantothenate synthase (EC 6.3.2.1), encoded by k141_54_19.
- ATP + (R)-Pantothenate -> D-4'-Phosphopantothenate + ADP + H+ in the cytosol. Pantothenate kinase (EC 2.7.1.33), encoded by k141_74_151.
- 4-Hydroxy-L-threonine + ATP -> ADP + H+ + O-Phospho-4-hydroxy-L-threonine in the cytosol. 4-Hydroxy-L-threonine kinase (EC 2.7.1), no gene assigned.
- H2O + O-Phospho-4-hydroxy-L-threonine -> 4-Hydroxy-L-threonine + Phosphate in the cytosol. 4-Hydroxy-L-threonine synthase (EC 4.2.3.1), encoded by k141_74_26.
- H2O + Pyridoxine 5'-phosphate -> Phosphate + Pyridoxine in the cytosol. Pyridoxine 5-phosphate phosphatase (EC 3.1.3.74), no gene assigned.
- ATP + Pyridoxine -> ADP + H+ + Pyridoxine 5'-phosphate in the cytosol. Pyridoxine kinase (EC 2.7.1.35), encoded by k141_48_94.

Genes: k141_74_26, k141_46_35, k141_47_68, k141_24_48, k141_74_25, k141_26_14, k141_4_7, k141_33_73, k141_47_3, k141_43_48, k141_21_35, k141_21_36, k141_21_55, k141_33_96, k141_21_24, k141_21_56, k141_58_27, k141_33_88, k141_36_20, k141_12_1, k141_46_117, k141_74_142, k141_47_85, k141_36_21, k141_62_10, k141_62_9, k141_26_31, k141_74_120, k141_18_2, k141_21_87, k141_33_86, k141_74_173, k141_53_9, k141_47_42, k141_33_43, k141_58_14, k141_62_65, k141_26_27, k141_74_166, k141_21_54, k141_21_120, k141_74_10, k141_26_13, k141_26_16, k141_23_12, k141_32_57, k141_47_69, k141_26_30, k141_36_15, k141_46_41, k141_23_7, k141_9_8, k141_74_34, k141_48_114, k141_46_1, k141_74_22, k141_33_72, k141_46_135, k141_54_19, k141_74_132, k141_74_133, k141_18_22, k141_48_94, k141_74_151, k141_46_6, k141_33_74, k141_48_11, k141_8_36, k141_33_71, k141_74_46, k141_74_47

Subsystem: Cofactor and Prosthetic Group Biosynthesis